Pathway: Vitamin B6 metabolism - Pantoea sp. PSNIH1
KEGG pathway pant00750
Organism: Pantoea sp. PSNIH1 (Prokaryotes > Bacteria > Enterobacteria > Pantoea)
Genes are placed on KEGG's reference pathway by orthology. The organism may not use every step.
Class: Metabolism > Metabolism of cofactors and vitamins

## Pyridoxal phosphate biosynthesis, erythrose-4P => pyridoxal-P (module M00124, complete in this genome)
Step 1: D-Erythrose 4-phosphate <=> 4-Phospho-D-erythronate. D-Erythrose 4-phosphate + NAD+ + H2O <=> 4-Phospho-D-erythronate + NADH + H+ (R01825, EC 1.2.1.72). Catalysed by D-erythrose 4-phosphate dehydrogenase: gapA (PSNIH1_02520).
Step 2: 4-Phospho-D-erythronate <=> 2-Oxo-3-hydroxy-4-phosphobutanoate. 4-Phospho-D-erythronate + NAD+ <=> 2-Oxo-3-hydroxy-4-phosphobutanoate + NADH + H+ (R04210, EC 1.1.1.290). Catalysed by erythronate-4-phosphate dehydrogenase: PSNIH1_00170.
Step 3: 2-Oxo-3-hydroxy-4-phosphobutanoate <=> O-Phospho-4-hydroxy-L-threonine. O-Phospho-4-hydroxy-L-threonine + 2-Oxoglutarate <=> 2-Oxo-3-hydroxy-4-phosphobutanoate + L-Glutamate (R05085, EC 2.6.1.52). Catalysed by phosphoserine aminotransferase: PSNIH1_11175.
Step 4: O-Phospho-4-hydroxy-L-threonine => 2-Amino-3-oxo-4-phosphonooxybutyrate. O-Phospho-4-hydroxy-L-threonine + NAD+ <=> 2-Amino-3-oxo-4-phosphonooxybutyrate + NADH + H+ (R05681, EC 1.1.1.262). Catalysed by 4-hydroxythreonine-4-phosphate dehydrogenase: pdxA (PSNIH1_08245).
Step 5: 2-Amino-3-oxo-4-phosphonooxybutyrate => 3-Amino-2-oxopropyl phosphate. 2-Amino-3-oxo-4-phosphonooxybutyrate <=> 3-Amino-2-oxopropyl phosphate + CO2 (R07406, EC 1.1.1.262). Catalysed by 4-hydroxythreonine-4-phosphate dehydrogenase: pdxA.
Step 6: 3-Amino-2-oxopropyl phosphate => Pyridoxine phosphate. 3-Amino-2-oxopropyl phosphate + 1-Deoxy-D-xylulose 5-phosphate <=> Pyridoxine phosphate + Orthophosphate + 2 H2O (R05838, EC 2.6.99.2). Catalysed by pyridoxine 5-phosphate synthase: PSNIH1_01500.
Step 7: Pyridoxine phosphate => Pyridoxal phosphate. Pyridoxine phosphate + Oxygen <=> Hydrogen peroxide + Pyridoxal phosphate (R00278, EC 1.4.3.5). Catalysed by pyridoxamine 5'-phosphate oxidase: PSNIH1_12750, PSNIH1_p01870.

## Further reactions
  O-Phospho-4-hydroxy-L-threonine => 4-Hydroxy-L-threonine. O-Phospho-4-hydroxy-L-threonine + H2O <=> 4-Hydroxy-L-threonine + Orthophosphate (R05086, EC 4.2.3.1). Catalysed by threonine synthase: PSNIH1_08135.
  Pyridoxal => Pyridoxal phosphate. ATP + Pyridoxal <=> ADP + Pyridoxal phosphate (R00174, EC 2.7.1.35). Catalysed by pyridoxine kinase: PSNIH1_12760.
  Pyridoxine <=> Pyridoxal. Pyridoxine + Oxygen <=> Pyridoxal + Hydrogen peroxide (R01711, EC 1.4.3.5). Catalysed by pyridoxamine 5'-phosphate oxidase: PSNIH1_12750, PSNIH1_p01870.
  Pyridoxine => Pyridoxine phosphate. ATP + Pyridoxine <=> ADP + Pyridoxine phosphate (R01909, EC 2.7.1.35). Catalysed by pyridoxine kinase: PSNIH1_12760.
  Pyridoxamine phosphate => Pyridoxal phosphate. Pyridoxamine phosphate + H2O + Oxygen <=> Pyridoxal phosphate + Ammonia + Hydrogen peroxide (R00277, EC 1.4.3.5). Catalysed by pyridoxamine 5'-phosphate oxidase: PSNIH1_12750, PSNIH1_p01870.
  Pyridoxamine <=> Pyridoxal. Pyridoxamine + H2O + Oxygen <=> Pyridoxal + Ammonia + Hydrogen peroxide (R01710, EC 1.4.3.5). Catalysed by pyridoxamine 5'-phosphate oxidase: PSNIH1_12750, PSNIH1_p01870.
  Pyridoxamine => Pyridoxamine phosphate. ATP + Pyridoxamine <=> ADP + Pyridoxamine phosphate (R02493, EC 2.7.1.35). Catalysed by pyridoxine kinase: PSNIH1_12760.

## Modules complete in this genome
  Pyridoxal phosphate biosynthesis, erythrose-4P => pyridoxal-P (M00124)
